Cardiolipin Biosynthesis CL(18:2(9Z,12Z)/20:3(11Z,14Z,17Z)/20:5(5Z,8Z,11Z,14Z,17Z)/18:1(9Z)) (SMP0248167, PW249930)

Organism: Homo sapiens
Category: Metabolite Pathway / Metabolic

Summary:
Cardiolipin (CL) is an important component of the inner mitochondrial membrane where it constitutes about 20% of the total lipid composition. It is essential for the optimal function of numerous enzymes that are involved in mitochondrial energy metabolism (Wikipedia). Cardiolipin biosynthesis occurs mainly in the mitochondria, but there also exists an alternative synthesis route for CDP-diacylglycerol that takes place in the endoplasmic reticulum. This second route may supplement this pathway. All membrane-localized enzymes are coloured dark green in the image. First, dihydroxyacetone phosphate (or glycerone phosphate) from glycolysis is used by the cytosolic enzyme glycerol-3-phosphate dehydrogenase [NAD(+)] to synthesize sn-glycerol 3-phosphate. Second, the mitochondrial outer membrane enzyme glycerol-3-phosphate acyltransferase esterifies an acyl-group to the sn-1 position of sn-glycerol 3-phosphate to form 1-acyl-sn-glycerol 3-phosphate (lysophosphatidic acid or LPA). Third, the enzyme 1-acyl-sn-glycerol-3-phosphate acyltransferase converts LPA into phosphatidic acid (PA or 1,2-diacyl-sn-glycerol 3-phosphate) by esterifying an acyl-group to the sn-2 position of the glycerol backbone. PA is then transferred to the inner mitochondrial membrane to continue cardiolipin synthesis. Fourth, magnesium-dependent phosphatidate cytidylyltransferase catalyzes the conversion of PA into CDP-diacylglycerol. Fifth, CDP-diacylglycerol--glycerol-3-phosphate 3-phosphatidyltransferase synthesizes phosphatidylglycerophosphate (PGP). Sixth, phosphatidylglycerophosphatase and protein-tyrosine phosphatase dephosphorylates PGP to form phosphatidylglycerol (PG). Last, cardiolipin synthase catalyzes the synthesis of cardiolipin by transferring a phosphatidyl group from a second CDP-diacylglycerol to PG. It requires a divalent metal cation cofactor.

Proteins:
Glycerol-3-phosphate dehydrogenase [NAD(+)], cytoplasmic (GPD1, P21695); 1-Acyl-sn-glycerol-3-phosphate acyltransferase epsilon (AGPAT5, Q9NUQ2); Phosphatidate cytidylyltransferase 2 (CDS2, O95674); CDP-diacylglycerol--glycerol-3-phosphate 3-phosphatidyltransferase, mitochondrial (PGS1, Q32NB8); Phosphatidylglycerophosphatase and protein-tyrosine phosphatase 1 (PTPMT1, Q8WUK0); Cardiolipin synthase (CRLS1, Q9UJA2); Glycerol-3-phosphate acyltransferase

Genes in the diagram:
GPAM

Metabolites:
Coenzyme A; Cytidine monophosphate; Cytidine triphosphate; Dihydroxyacetone phosphate; Eicosatrienoyl-CoA; Glycerol 3-phosphate; Hydrogen Ion; Linoleoyl-CoA; LysoPA(18:2(9Z,12Z)/0:0); NAD; NADH; PG(16:0/16:0); Phosphate; Pyrophosphate; Water

Reactions among these elements:
1. Dihydroxyacetone phosphate + NADH => Glycerol 3-phosphate + NAD; catalyst: Glycerol-3-phosphate dehydrogenase [NAD(+)], cytoplasmic (GPD1)
2. Linoleoyl-CoA + Glycerol 3-phosphate => Coenzyme A + LysoPA(18:2(9Z,12Z)/0:0); catalyst: Glycerol-3-phosphate acyltransferase (GPAM), glycerol-3-phosphate acyltransferase

References:
PMID 16678169, PMID 21173190, PMID 22409430, PMID 18238778, PMID 16460752, PMID 24549054, PMID 7772607, PMID 14702039, PMID 17974005